One subsystem of AGORA2 Acinetobacter baumannii AB TG2022, a genome-scale metabolic model of Acinetobacter baumannii AB TG2022, version 2.01: 18 reactions and 6 genes.

1. Hydrolysis of L-alanyl-L-aspartate, EC 3.4.11.23
   L-alanyl-L-aspartate + H2O <-> L-alanine + L-aspartate  (cytosol)
   Genes: (B772_RS0116790 or B772_RS0119085) or B772_RS0108155 or (B772_RS0119235 or B772_RS0105965) or B772_RS0111395
   MetaNetX MNXR63966

2. Hydrolysis of L-alanyl-L-glutamine, EC 3.4.11.23
   L-alanyl-L-glutamine + H2O <-> L-alanine + L-glutamine  (cytosol)
   Genes: (B772_RS0119085 or B772_RS0116790) or B772_RS0108155 or (B772_RS0105965 or B772_RS0119235) or B772_RS0111395
   MetaNetX MNXR63967

3. Hydrolysis of L-alanyl-L-glutamate, EC 3.4.11.23
   L-alanyl-L-glutamate + H2O <-> L-alanine + L-glutamate  (cytosol)
   Genes: (B772_RS0116790 or B772_RS0119085) or B772_RS0108155 or (B772_RS0119235 or B772_RS0105965) or B772_RS0111395
   MetaNetX MNXR46338

4. Hydrolysis of L-alanylglycine, EC 3.4.11.23
   L-alanylglycine + H2O <-> L-alanine + Glycine  (cytosol)
   Genes: (B772_RS0119085 or B772_RS0116790) or B772_RS0108155 or (B772_RS0105965 or B772_RS0119235) or B772_RS0111395
   MetaNetX MNXR63968

5. Hydrolysis of L-alanyl-L-histidine, EC 3.4.11.23
   L-alanyl-L-histidine + H2O <-> L-alanine + L-histidine  (cytosol)
   Genes: (B772_RS0119085 or B772_RS0116790) or B772_RS0108155 or (B772_RS0105965 or B772_RS0119235) or B772_RS0111395
   MetaNetX MNXR63969

6. Hydrolysis of L-alanyl-L-leucine, EC 3.4.11.23
   L-alanyl-L-leucine + H2O <-> L-alanine + L-leucine  (cytosol)
   Genes: (B772_RS0119085 or B772_RS0116790) or B772_RS0108155 or (B772_RS0119235 or B772_RS0105965) or B772_RS0111395
   MetaNetX MNXR14387

7. Hydrolysis of L-alanyl-L-threonine, EC 3.4.11.23
   L-alanyl-L-threonine + H2O <-> L-alanine + L-threonine  (cytosol)
   Genes: (B772_RS0119085 or B772_RS0116790) or B772_RS0108155 or (B772_RS0105965 or B772_RS0119235) or B772_RS0111395
   MetaNetX MNXR80879

8. Hydrolysis of L-methionyl-L-alanine, EC 3.4.11.23
   H2O + L-methionyl-L-alanine <-> L-alanine + L-methionine  (cytosol)
   Genes: (B772_RS0119085 or B772_RS0116790) or B772_RS0108155 or (B772_RS0105965 or B772_RS0119235) or B772_RS0111395
   MetaNetX MNXR80876

9. Hydrolysis of Glycyl-L-methionine, EC 3.4.11.23
   Glycyl-L-methionine + H2O <-> Glycine + L-methionine  (cytosol)
   Genes: (B772_RS0119085 or B772_RS0116790) or B772_RS0108155 or (B772_RS0105965 or B772_RS0119235) or B772_RS0111395
   MetaNetX MNXR63965

10. Hydrolysis of Glycyl-L-asparagine, EC 3.4.11.23
   Glycyl-L-asparagine + H2O <-> L-asparagine + Glycine  (cytosol)
   Genes: (B772_RS0119085 or B772_RS0116790) or B772_RS0108155 or (B772_RS0105965 or B772_RS0119235) or B772_RS0111395
   MetaNetX MNXR63971

11. Hydrolysis of Glycyl-L-aspartate, EC 3.4.11.23
   Glycyl-L-aspartate + H2O <-> L-aspartate + Glycine  (cytosol)
   Genes: (B772_RS0119085 or B772_RS0116790) or B772_RS0108155 or (B772_RS0119235 or B772_RS0105965) or B772_RS0111395
   MetaNetX MNXR63975

12. Hydrolysis of Glycyl-L-glutamine, EC 3.4.11.23
   Glycyl-L-glutamine + H2O <-> L-glutamine + Glycine  (cytosol)
   Genes: (B772_RS0119085 or B772_RS0116790) or B772_RS0108155 or (B772_RS0119235 or B772_RS0105965) or B772_RS0111395
   MetaNetX MNXR63972

13. Hydrolysis of Glycyl-L-glutamate, EC 3.4.11.23
   Glycyl-L-glutamate + H2O <-> L-glutamate + Glycine  (cytosol)
   Genes: (B772_RS0116790 or B772_RS0119085) or B772_RS0108155 or (B772_RS0119235 or B772_RS0105965) or B772_RS0111395
   MetaNetX MNXR63973

14. Hydrolysis of Glycylleucine, EC 3.4.11.2
   Glycylleucine + H2O <-> Glycine + L-leucine  (cytosol)
   Genes: (B772_RS0116790 or B772_RS0119085) or B772_RS0108155 or (B772_RS0119235 or B772_RS0105965) or B772_RS0111395
   MetaNetX MNXR100349

15. Hydrolysis of Glycylphenylalanine, EC 3.4.11.2
   Glycylphenylalanine + H2O <-> Glycine + L-phenylalanine  (cytosol)
   Genes: (B772_RS0119085 or B772_RS0116790) or B772_RS0108155 or (B772_RS0105965 or B772_RS0119235) or B772_RS0111395
   MetaNetX MNXR100357

16. Hydrolysis of Prolylglycine, EC 3.4.13.18
   Glycylproline + H2O <-> Glycine + L-proline  (cytosol)
   Genes: (B772_RS0119085 or B772_RS0116790) or B772_RS0108155 or (B772_RS0105965 or B772_RS0119235) or B772_RS0111395
   MetaNetX MNXR100360

17. Hydrolysis of Glycyl-L-tyrosine, EC 3.4.11.23
   Glycyl-L-tyrosine + H2O <-> Glycine + L-tyrosine  (cytosol)
   Genes: (B772_RS0119085 or B772_RS0116790) or B772_RS0108155 or (B772_RS0105965 or B772_RS0119235) or B772_RS0111395
   MetaNetX MNXR29607

18. Gly-Cys aminopeptidase
   Gly-Cys + H2O -> L-cysteine + Glycine  (cytosol)
   Genes: (B772_RS0116790 or B772_RS0119085) or B772_RS0108155 or (B772_RS0119235 or B772_RS0105965) or B772_RS0111395
   MetaNetX MNXR29604

Subsystem: Peptide metabolism